Lipopolysaccharide biosynthesis in Nitrosococcus oceani (strain ATCC 19707 / NCIMB 11848)
Subsystem of Path2Models BMID000000140901, a genome-scale metabolic model of Nitrosococcus oceani (strain ATCC 19707 / NCIMB 11848). It holds 19 reactions and 26 genes.
The model assigns no subsystems; reactions are grouped by the KEGG pathway of their KEGG reaction, so a group may be only a fragment of its pathway. Arrows are two-way because the pipeline did not curate directions.

1. D-glycero-beta-D-manno-heptose-7-phosphate aldose-ketose-isomerase, EC 5.3.1.28
   sedoheptulose 7-phosphate(2-) <=> D-glycero-beta-D-manno-heptose 7-phosphate  (intracellular)
   Genes: Noc_0354

2. ATP:D-glycero-beta-D-manno-heptose 7-phosphate 1-phosphotransferase, EC 2.7.1.167
   H(+) + D-glycero-beta-D-manno-heptose 1,7-bisphosphate + ADP <=> D-glycero-beta-D-manno-heptose 7-phosphate + ATP  (intracellular)
   Genes: Noc_2613

3. D-glycero-beta-D-manno-heptose 1,7-bisphosphate 7-phosphohydrolase, EC 3.1.3.82
   D-glycero-beta-D-manno-heptose 1,7-bisphosphate + H2O <=> D-glycero-beta-D-manno-heptose 1-phosphate + phosphate  (intracellular)
   Genes: Noc_0374 or MetaCyc_GCI3_378_MONOMER

4. ATP:D-glycero-beta-D-manno-heptose 1-phosphate adenylyltransferase, EC 2.7.7.70
   H(+) + D-glycero-beta-D-manno-heptose 1-phosphate + ATP <=> diphosphate(3-) + ADP-D-glycero-D-manno-heptose(2-)  (intracellular)
   Genes: Noc_2613 or MetaCyc_GCI3_2660_MONOMER

5. ADP-D-glycero-D-manno-heptose 6-epimerase, EC 5.1.3.20
   ADP-D-glycero-D-manno-heptose(2-) <=> ADP-L-glycero-beta-D-manno-heptose  (intracellular)
   Genes: Noc_2614 or MetaCyc_GCI3_2661_MONOMER

6. CTP:3-deoxy-D-manno-octulosonate cytidylyltransferase, EC 2.7.7.38
   H(+) + diphosphate(3-) + CMP-3-deoxy-D-manno-octulosonate <=> CTP(3-) + 3-deoxy-D-manno-octulosonate  (intracellular)
   Genes: Noc_2840 or MetaCyc_GCI3_2889_MONOMER

7. 3-Deoxy-D-manno-octulosonate-8-phosphate 8-phosphohydrolase, EC 3.1.3.45
   phosphate + 3-deoxy-D-manno-octulosonate <=> 8-phosphonato-3-deoxy-D-manno-oct-2-ulosonate(3-) + H2O  (intracellular)
   Genes: Noc_2789 or MetaCyc_GCI3_2837_MONOMER

8. phosphoenolpyruvate:D-arabinose-5-phosphate C-(1-carboxyvinyl)transferase (phosphate-hydrolysing, 2-carboxy-2-oxoethyl-forming), EC 2.5.1.55, 4.1.2.16
   D-arabinose 5-phosphate + H2O + phosphoenolpyruvate <=> 8-phosphonato-3-deoxy-D-manno-oct-2-ulosonate(3-) + phosphate  (intracellular)
   Genes: Noc_0851 or MetaCyc_GCI3_858_MONOMER

9. UDP-3-O-[(3R)-3-hydroxymyristoyl]-N-acetylglucosamine amidohydrolase, EC 3.5.1.108
   H2O + UDP-3-O-[(3R)-3-hydroxytetradecanoyl]-N-acetyl-alpha-D-glucosamine <=> UDP-3-O-[(3R)-3-hydroxytetradecanoyl]-D-glucosamine(1-) + acetate  (intracellular)
   Genes: Noc_2854 or MetaCyc_GCI3_2903_MONOMER

10. (3R)-3-hydroxymyristoyl-[acyl-carrier protein]:UDP-3-O-[(3R)-3-hydroxymyristoyl]-alpha-D-glucosamine N-acetyltransferase, EC 2.3.1.191
   UDP-2,3-bis(3-hydroxytetradecanoyl)-D-glucosamine(2-) + holo-[acyl-carrier protein] <=> (3R)-3-Hydroxytetradecanoyl-[acyl-carrier protein] + UDP-3-O-[(3R)-3-hydroxytetradecanoyl]-D-glucosamine(1-)  (intracellular)
   Genes: Noc_0229

11. (R)-3-Hydroxytetradecanoly-[acyl-carrier-protein]:UDP-N-acetyl-glucosamine 3-O-(3-hydroxytetradecanoyl)transferase, EC 2.3.1.129
   UDP-3-O-[(3R)-3-hydroxytetradecanoyl]-N-acetyl-alpha-D-glucosamine + holo-[acyl-carrier protein] <=> (3R)-3-Hydroxytetradecanoyl-[acyl-carrier protein] + UDP-N-acetyl-alpha-D-glucosamine(2-)  (intracellular)
   Genes: Noc_0819 or Noc_1752

12. D-glycero-alpha-D-manno-heptose 1,7-bisphosphate 7-phosphohydrolase, EC 3.1.3.83
   H2O + D-glycero-alpha-D-manno-heptose 1,7-bisphosphate <=> D-glycero-alpha-D-manno-heptose 1-phosphate + phosphate  (intracellular)
   Genes: Noc_0374

13. D-glycero-alpha-D-manno-heptose 7-phosphate aldose-ketose-isomerase, EC 5.3.1.28
   sedoheptulose 7-phosphate(2-) <=> D-glycero-alpha-D-manno-heptose 7-phosphate  (intracellular)
   Genes: Noc_0354

14. R05146, EC 2.3.1.-
   (KDO)2-(lauroyl)-lipid IVA + holo-[acyl-carrier protein] <=> a dodecanoyl-[acp] + (KDO)2-lipid IVA  (intracellular)

15. CMP-3-deoxy-D-manno-oct-2-ulosonate:(KDO)-lipid IVA 3-deoxy-D-manno-oct-2-ulosonate transferase, EC 2.4.99.13
   H(+) + CMP + (KDO)2-lipid IVA <=> (KDO)-lipid IVA + CMP-3-deoxy-D-manno-octulosonate  (intracellular)
   Genes: Noc_2615 or MetaCyc_GCI3_2662_MONOMER

16. CMP-3-deoxy-D-manno-oct-2-ulosonate:lipid IVA 3-deoxy-D-manno-oct-2-ulosonate transferase, EC 2.4.99.12
   H(+) + (KDO)-lipid IVA + CMP <=> lipid IVA(4-) + CMP-3-deoxy-D-manno-octulosonate  (intracellular)
   Genes: Noc_2615 or MetaCyc_GCI3_2662_MONOMER

17. ATP:2,3,2',3'-tetrakis(3-hydroxytetradecanoyl)-D-glucosaminyl-beta-D-1,6-glucosaminyl-alpha-phosphate 4-O'-phosphotransferase, EC 2.7.1.130
   H(+) + lipid IVA(4-) + ADP <=> lipid A disaccharide + ATP  (intracellular)
   Genes: Noc_2676 or MetaCyc_GCI3_2723_MONOMER

18. UDP-2,3-bis(3-hydroxytetradecanoyl)glucosamine:2,3-bis-(3-hydroxytetradecanoyl)-alpha-D-glucosaminyl-1-phosphate 2,3-bis(3-hydroxytetradecanoyl)-glucosaminyltransferase, EC 2.4.1.182
   H(+) + lipid A disaccharide + UDP <=> UDP-2,3-bis(3-hydroxytetradecanoyl)-D-glucosamine(2-) + lipid X(2-)  (intracellular)
   Genes: Noc_1753 or MetaCyc_GCI3_1782_MONOMER

19. UDP-2,3-bis[(3R)-3-hydroxymyristoyl]-alpha-D-glucosamine 2,3-bis[(3R)-3-hydroxymyristoyl]-beta-D-glucosaminyl 1-phosphate phosphohydrolase, EC 3.6.1.54
   2 H(+) + lipid X(2-) + UMP(2-) <=> UDP-2,3-bis(3-hydroxytetradecanoyl)-D-glucosamine(2-) + H2O  (intracellular)
   Genes: Noc_2252 or MetaCyc_GCI3_2291_MONOMER

Genes: Noc_2840, MetaCyc_GCI3_2889_MONOMER, Noc_2789, MetaCyc_GCI3_2837_MONOMER, Noc_2676, MetaCyc_GCI3_2723_MONOMER, Noc_1753, MetaCyc_GCI3_1782_MONOMER, Noc_0354, Noc_0374, MetaCyc_GCI3_378_MONOMER, Noc_2613, MetaCyc_GCI3_2660_MONOMER, Noc_2615, MetaCyc_GCI3_2662_MONOMER, Noc_2614, MetaCyc_GCI3_2661_MONOMER, Noc_2252, MetaCyc_GCI3_2291_MONOMER, Noc_0851, MetaCyc_GCI3_858_MONOMER, Noc_0229, Noc_2854, MetaCyc_GCI3_2903_MONOMER, Noc_0819, Noc_1752